One subsystem of AGORA2 Streptococcus mutans N66, a genome-scale metabolic model of Streptococcus mutans N66, version 2.01: 20 reactions and 22 genes.

reaction | equation | compartment | EC | gene rule | PMID
acetylglutamate kinase | N-acetyl-L-glutamate(2-) + ATP => N-acetyl-L-gamma-glutamyl phosphate(3-) + ADP | cytosol | 2.7.2.8 | 857124.3.640_19_1.peg | -
acetylornithine transaminase | N(2)-acetyl-L-ornithine + 2-Oxoglutarate <=> 2-acetamido-5-oxopentanoate + L-glutamate | cytosol | 2.6.1.11 | 857124.3.639_7.peg | -
glutamate 5-kinase | ATP + L-glutamate => ADP + L-Glutamate 5-phosphate | cytosol | 2.7.2.11 | 857124.3.1587.peg | -
Adenosylmethionine Decarboxylase | S-Adenosyl-L-methionine + H+ => S-Adenosylmethioninamine + CO2 | cytosol | 4.1.1.50 | - | -
Agmantine deiminase | agmatinium(2+) + H2O => N-Carbamoylputrescine + Ammonium | cytosol | 3.5.3.12 | SMU76_RS04890 or WP_002262731.1 | -
amidase | 4-Guanidinobutanamide + H2O => 4-Guanidinobutanoate + Ammonium | cytosol | 3.5.1.4 | SMU76_RS03745 | -
L-Arginine:glycine amidinotransferase | 4-Aminobutanoate + L-arginine <=> 4-Guanidinobutanoate + Ornithine | cytosol | - | SMU76_RS02380 | -
amidase | H2O + 2-Phenylacetamide => Ammonium + phenylacetate | cytosol | 3.5.1.4 | SMU76_RS03745 | -
amidase | Acetamide + H2O => Acetate + Ammonium | cytosol | 3.5.1.4 | SMU76_RS03745 | -
amidase | Acrylamide + H2O => acrylate + Ammonium | cytosol | 3.5.1.4 | SMU76_RS03745 | -
Carbamate kinase | ATP + CO2 + Ammonium <=> ADP + Carbamoyl phosphate + 2 H+ | cytosol | 2.7.2.2 | SMU76_RS04885 or arcC [WP_002262730.1] | -
N-acetylornithine carbamoyltransferase | N(2)-acetyl-L-ornithine + Carbamoyl phosphate => N-Acetyl-L-citrulline + phosphate | cytosol | 2.1.3.9 | SMU76_RS01430 or WP_002263527.1 | -
L-Erythro-4-Hydroxyglutamate:2-Oxoglutarate Aminotransferase | 2-Oxoglutarate + erythro-4-hydroxy-L-glutamate(1-) => 4-hydroxy-2-oxoglutarate(2-) + L-glutamate | cytosol | 2.6.1.1 | SMU76_RS07195 or WP_002289942.1 or SMU76_RS06815 or SMU76_RS08135 | -
gamma-glutamyl-gamma aminobutyric acid dehydrogenase | gamma-glutamyl-gamma-butyraldehyde + H2O + NADP+ <=> gamma-glutamyl-gamma aminobutyric acid + 2 H+ + NADPH | cytosol | 1.2.1.- | I6L88_RS04405 [WP_002263802.1] or SMU76_RS09465 | -
Gamma-glutamyl-gamma aminobutyric acid dehydrogenase, NAD | gamma-glutamyl-gamma-butyraldehyde + H2O + NAD+ <=> gamma-glutamyl-gamma aminobutyric acid + 2 H+ + NADH | cytosol | 1.2.1.- | I6L88_RS04405 [WP_002263802.1] or SMU76_RS09465 | -
methylthioadenosine nucleosidase | 5-Methylthioadenosine + H2O => 5-Methylthio-D-ribose + Adenine | cytosol | 3.2.2.16 | SMU76_RS02105 and SMU76_RS02105 | -
L-ProlineNADP+ 5-oxidoreductase | NADP+ + L-proline <=> 1-Pyrroline-5-carboxylate + 2 H+ + NADPH | cytosol | 1.5.1.2 | WP_002263447.1 or SMU76_RS05840 | -
L-ProlineNAD+ 5-Oxidoreductase | NAD+ + L-proline => 1-Pyrroline-5-carboxylate + 2 H+ + NADH | cytosol | 1.5.1.2, 1.5.99.8 | WP_002263447.1 or SMU76_RS05840 | -
Spermidine:putrescine 4-aminobutyltransferase | Putrescine + Spermidine <=> trimethylenediaminium + Homospermidine | cytosol | - | WP_002262596.1 or SMU76_RS03055 | -
Putrescine:putrescine 4-aminobutyltransferase (ammonia-forming) | 2 Putrescine <=> Homospermidine + Ammonium | cytosol | - | SMU76_RS03055 or WP_002262596.1 | -

Genes: 857124.3.640_19_1.peg, SMU76_RS01430, WP_002263527.1, 857124.3.639_7.peg, SMU76_RS04890, WP_002262731.1, SMU76_RS03745, SMU76_RS02380, SMU76_RS04885, arcC, SMU76_RS07195, WP_002289942.1, SMU76_RS06815, SMU76_RS08135, I6L88_RS04405, SMU76_RS09465, 857124.3.1587.peg, SMU76_RS02105, WP_002263447.1, SMU76_RS05840, WP_002262596.1, SMU76_RS03055

Subsystem: Arginine and proline metabolism